iJN1463_naringeninB12 (ivanmm25/FLYCOP_tools): Cell Envelope Biosynthesis, Cellulose Metabolism
Organism: Pseudomonas putida KT2440
3 reactions and 5 genes.
The model file names no subsystems; reactions are grouped by the subsystem or pathway that their identifiers have in BiGG, VMH, KEGG or MetaCyc, so a group may be only a fragment of its pathway.

1. Cellulose synthase  UDP forming (CELLS)
   H2O [cytosol] + 4 UDPglucose [cytosol] → Cellulose (n=4 repeating units) [periplasm] + 4 H+ [cytosol] + 4 UDP [cytosol]
   Genes: PP_2635 and PP_2636 and PP_2638

2. Endo 1 4 D glucanase cellolose (CELASEpp)
   Cellulose (n=4 repeating units) + H2O → 2 Cellobiose  (periplasm)
   Genes: PP_2637

3. Beta glucosidase  periplasmic (BGLApp)
   Cellobiose + H2O → 2 D-Glucose  (periplasm)
   Genes: PP_1403

Genes: PP_2637, PP_2635, PP_2636, PP_2638, PP_1403